Lysine metabolism in Mycobacterium abscessus M94
Subsystem of AGORA2 Mycobacterium abscessus M94, a genome-scale metabolic model of Mycobacterium abscessus M94, version 2.01. It holds 11 reactions and 12 genes.
Reactions are grouped by the subsystem they have in other AGORA2 strains.

reaction | equation | compartment | EC | gene rule | PMID
4-hydroxy-tetrahydrodipicolinate synthase | L-Aspartate 4-semialdehyde + Pyruvate ⇌ 4-hydroxy-tetrahydrodipicolinate + Water + proton | cytoplasm | - | 1158135.4.1983.peg or 1158135.4.4125.peg | -
4-hydroxy-tetrahydrodipicolinate reductase | 4-hydroxy-tetrahydrodipicolinate + proton + Nicotinamide adenine dinucleotide - reduced ⇌ Water + Nicotinamide adenine dinucleotide + 2,3,4,5-Tetrahydrodipicolinate | cytoplasm | - | 1158135.4.4136.peg | -
tetrahydrodipicolinate succinylase | Water + Succinyl-CoA + 2,3,4,5-Tetrahydrodipicolinate → Coenzyme A + N-Succinyl-2-L-amino-6-oxoheptanedioate | cytoplasm | 2.3.1.117 | 1158135.4.2051.peg | -
succinyldiaminopimelate transaminase | 2-Oxoglutarate + N-Succinyl-LL-2,6-diaminoheptanedioate ⇌ L-glutamate + N-Succinyl-2-L-amino-6-oxoheptanedioate | cytoplasm | 2.6.1.17 | 1158135.4.2044_9.peg | -
Acetyl-L,L-diaminopimelate aminotransferase | 2-Oxoglutarate + N6-Acetyl-LL-2,6-diaminoheptanedioate ⇌ N Acetyl L 2 amino 6 oxopimelate + L-glutamate | cytoplasm | 2.6.1.- | 1158135.4.3251.peg | -
N-acetyl-L,L-diaminopimelate deacetylase | Water + N6-Acetyl-LL-2,6-diaminoheptanedioate ⇌ LL-2,6-Diaminoheptanedioate + Acetate | cytoplasm | 3.5.1.47 | 1158135.4.4081_17.peg | -
diaminopimelate epimerase | LL-2,6-Diaminoheptanedioate ⇌ meso-2,6-Diaminoheptanedioate | cytoplasm | 5.1.1.7 | S7W_RS04925 | -
L-Lysine:oxygen 2-oxidoreductase (decarboxylating) | L-lysine + O2 → 5-Aminopentanamide + Carbon dioxide + Water | cytoplasm | - | S7W_RS20850 | -
5-Aminopentanamide amidohydrolase | 5-Aminopentanamide + Water → 5-Aminopentanoate + Ammonium | cytoplasm | 3.5.1.30 | S7W_RS20855 | -
lysine decarboxylase | proton + L-lysine → 1,5-Diaminopentane + Carbon dioxide | cytoplasm | 4.1.1.18 | S7W_RS13730 | -
succinyl-diaminopimelate desuccinylase | Water + N-Succinyl-LL-2,6-diaminoheptanedioate → LL-2,6-Diaminoheptanedioate + Succinate | cytoplasm | 3.5.1.18 | 1158135.4.2052.peg | -

Genes: 1158135.4.4136.peg, 1158135.4.1983.peg, 1158135.4.4125.peg, 1158135.4.3251.peg, S7W_RS20855, 1158135.4.4081_17.peg, S7W_RS04925, S7W_RS20850, S7W_RS13730, 1158135.4.2052.peg, 1158135.4.2044_9.peg, 1158135.4.2051.peg